One subsystem of SRR9220769.asm1 (Gibbons-Lab/2021_microbiome_course_data), a genome-scale metabolic model of an organism or community that the file does not name: 8 reactions and 10 genes.
The model file names no subsystems; reactions are grouped by the subsystem or pathway that their identifiers have in BiGG, VMH, KEGG or MetaCyc, so a group may be only a fragment of its pathway.

1. 6PHBG_2
   Cellobiose 6 phosphate C12H21O14P + H2O -> D-Glucose 6-phosphate + D-Glucose + 2 H+  (cytosol)
   Genes: k141_0_186 or k141_0_187

2. Maltose 6  phosphate glucosidase, EC 3.2.1.122
   H2O + Maltose 6'-phosphate <-> D-Glucose 6-phosphate + D-Glucose  (cytosol)
   Genes: k141_0_186 or k141_0_187

3. Beta-glucosidase, EC 3.2.1.21, 3.2.1.74
   Cellobiose + H2O <-> 2 D-Glucose  (cytosol)
   Genes: k141_23_58 or k141_6_152

4. FFSD_2
   H2O + Sucrose 6-phosphate -> Beta-D-fructose + D-Glucose 6-phosphate  (cytosol)
   Genes: k141_39_84

5. Alpha glucosidase, EC 3.2.1.20
   H2O + Maltose -> 2 D-Glucose  (cytosol)
   Genes: k141_12_136 or k141_21_68

6. Maltose phosphorylase, EC 2.4.1.8
   Maltose + Phosphate -> Beta D Glucose 1 phosphate + D-Glucose  (cytosol)
   Genes: k141_9_101

7. PGMT_2
   Beta D Glucose 1 phosphate -> D-Glucose 6-phosphate  (cytosol)
   Genes: k141_9_100

8. MNXR86162
   Maltose + Phosphate -> H2O + Maltose 6'-phosphate  (cytosol)
   Genes: k141_17_35

Genes: k141_0_186, k141_0_187, k141_23_58, k141_6_152, k141_39_84, k141_12_136, k141_21_68, k141_9_101, k141_17_35, k141_9_100

Subsystem: Starch and sucrose metabolism